AGORA 1.03 Propionibacterium granulosum DSM 20700: genome-scale metabolic model of Propionibacterium granulosum DSM 20700
AGORA reconstructs the metabolism of human gut microbes semi-automatically (Magnusdottir et al. 2017, PMID 27893703).

The model has 1169 reactions, 1082 metabolites and 548 genes. Metabolites by compartment: cytosol 938, extracellular space 144.

Subsystems (reactions, genes):
- Transport, extracellular: 159, 61
- Exchange/demand reaction: 152, 101
- Glycerophospholipid metabolism: 132, 22
- Fatty acid synthesis: 120, 6
- Nucleotide interconversion: 50, 22
- Cell wall biosynthesis: 31, 18
- Vitamin B12 metabolism: 30, 17
- Lipopolysaccharide biosynthesis: 29, 1
- Folate metabolism: 24, 13
- Glycolysis/gluconeogenesis: 24, 25
- NAD metabolism: 21, 14
- Citric acid cycle: 20, 14
- Valine, leucine, and isoleucine metabolism: 18, 6
- Peptide metabolism: 18, 6
- Arginine and proline metabolism: 17, 10
- Pentose phosphate pathway: 17, 14
- Histidine metabolism: 16, 20
- Pyruvate metabolism: 15, 13
- Methionine and cysteine metabolism: 15, 11
- Starch and sucrose metabolism: 13, 11
- Ubiquinone and other terpenoid-quinone biosynthesis: 13, 8
- Glycine, serine, alanine, and threonine metabolism: 12, 14
- CoA synthesis: 11, 9
- Purine synthesis: 11, 11
- Vitamin B2 metabolism: 11, 8
- Pyrimidine synthesis: 11, 14
- Terpenoid backbone biosynthesis: 11, 7
- Pyrimidine catabolism: 11, 7
- Lysine metabolism: 10, 8
- Aminosugar metabolism: 10, 11
- Propanoate metabolism: 9, 8
- Phenylalanine metabolism: 9, 9
- Fructose and mannose metabolism: 9, 10
- Purine catabolism: 8, 7
- Heme synthesis: 8, 8
- Vitamin B6 metabolism: 7, 7
- Alanine and aspartate metabolism: 7, 7
- Thiamine metabolism: 7, 8
- Pentose and glucuronate interconversions: 6, 7
- Biotin metabolism: 6, 7
- Reactions with no subsystem: 6, 32
- Nucleotide salvage pathway: 4, 5
- Galactose metabolism: 4, 4
- Glutamate metabolism: 4, 6
- Glutathione metabolism: 3, 7
- Urea cycle: 3, 2
- Inositol phosphate metabolism: 3, 1
- Tryptophan metabolism: 3, 2
- Unassigned: 3, 3
- beta-Alanine metabolism: 2, 2
- Fatty acid oxidation: 2, 3
- Tyrosine metabolism: 2, 3
- Cholesterol metabolism: 2, 1
- Nucleotide sugar metabolism: 2, 1
- tRNA Charging: 2, 2
- ROS detoxification: 2, 3
- Sulfur metabolism: 2, 2
- Ascorbate and aldarate metabolism: 1, 1
- Glyoxylate and dicarboxylate metabolism: 1, 1
- Tetrahydrobiopterin metabolism: 1, 1
- Squalene and cholesterol synthesis: 1, 1
- Nitrogen metabolism: 1, 1
- Benzoate degradation: 1, 1
- Oxidative phosphorylation: 1, 1
- Miscellaneous: 1, 1
- Bile acid synthesis: 1, 1
- Butanoate metabolism: 1, 1
- Others: 1, 1
- CoA catabolism: 1, 1

Biomass reaction biomass463: 0.0030965 10-Formyltetrahydrofolate + 0.0030965 2-Demethylmenaquinone 8 + 0.0030965 5-Methyltetrahydrofolate + 0.0030965 acyl carrier protein + 0.025011 Peptidoglycan polymer (n subunits) + 0.0030965 Adenosylcobalamin + 0.42793 L-alanine + 0.0030965 S-Adenosyl-L-methionine + 0.2467 L-argininium(1+) + 0.20083 L-asparagine + 0.20083 L-aspartate(1-) + 40.1102 ATP + 0.0030965 calcium(2+) + 0.0030965 Chloride + 0.010648 cardiolipin (tetraoctadecanoyl, n-C18:0) + 0.010648 cardiolipin (14-methyl-hexadecanoyl, anteiso-C17) + 0.010648 cardiolipin (15-methyl-hexadecanoyl, iso-C17) + 0.0030965 Coenzyme A + 0.0030965 Co2+ + 0.025011 core oligosaccharide lipid A + 0.084104 CTP + 0.0030965 Cu2+ + 0.076146 L-cysteine + 0.011498 dATP + 0.020539 dCTP + 0.020539 dGTP + DNA replication + 0.011498 dTTP + 0.0030965 Flavin adenine dinucleotide oxidized + 0.0030965 Fe2+ + 0.0030965 Fe3+ + 0.21909 L-glutamine + 0.21909 L-glutamate(1-) + 0.50987 Glycine + 0.0030965 Reduced glutathione + 0.13541 GTP + 35.5403 Water + 0.079264 L-histidine + 0.2418 L-isoleucine + 0.0030965 potassium + 0.37539 L-leucine + 0.28544 L-lysinium(1+) + 0.1278 L-methionine + 0.0030965 magnesium + 0.0030965 Mn2+ + 0.0030965 Menaquinone 8 + 0.0030965 Nicotinamide adenine dinucleotide + 0.0030965 Nicotinamide adenine dinucleotide phosphate + 0.010648 phosphatidylethanolamine (dioctadecanoyl, n-C18:0) + 0.010648 Phosphatidylethanolamine (14-methyl-hexadecanoyl, anteiso-C17) + 0.010648 Phosphatidylethanolamine (15-methyl-hexadecanoyl, iso-C17) + 0.010648 Phosphatidylglycerol (dioctadecanoyl, n-C18:0) + 0.010648 Phosphatidylglycerol (14-methyl-hexadecanoyl, anteiso-C17) + 0.010648 Phosphatidylglycerol (15-methyl-hexadecanoyl, iso-C17) + 0.15452 L-phenylalanine + 0.0030965 Protoheme + 0.18435 L-proline + Protein biosynthesis + 0.0030965 Putrescine + 0.0030965 Pyridoxal 5-phosphate + 0.0030965 Ubiquinone-8 + 0.0030965 Riboflavin + RNA transcription + 0.17946 L-serine + 0.0030965 Siroheme + 0.0030965 sulfate + 0.0030965 Spermidine + 0.0030965 5,6,7,8-Tetrahydrofolate + 0.0030965 Thiamine diphosphate + 0.21107 L-threonine + 0.047202 L-tryptophan + 0.12068 L-tyrosine + 0.025011 Undecaprenyl diphosphate + 0.090832 UTP + 0.35223 L-valine + 0.0030965 Zinc => 0.025011 Peptidoglycan polymer (n-1 subunits) + 40 ADP + 0.0030965 apoprotein + Produced biomass + 0.0030965 Cobinamide + 0.0030965 5,6-Dimethylbenzimidazole + 40 proton + 39.9969 hydrogenphosphate + 0.48459 Diphosphate